Nitrogen metabolism - Aureimonas sp. AU20
KEGG pathway aua00910
Organism: Aureimonas sp. AU20 (Prokaryotes > Bacteria > Alphaproteobacteria > Aureimonas)
Derived from the reference map by orthology, which does not show that the pathway is active here.
Class: Metabolism > Energy metabolism

Assimilatory nitrate reduction, nitrate => ammonia (module M00531, complete in this genome):
1) Nitrate <=> Nitrite. Nitrite + Acceptor + H2O <=> Nitrate + Reduced acceptor (R00798, EC 1.7.99.-). Catalysed by assimilatory nitrate reductase catalytic subunit: M673_00560.
2) Nitrite => Ammonia. Ammonia + 3 NAD+ + 2 H2O <=> Nitrite + 3 NADH + 3 H+ (R00787, EC 1.7.1.4). Catalysed by nitrite reductase [NAD(P)H] small subunit: M673_00550; nitrite reductase [NAD(P)H] large subunit: M673_00545. Alternatively: Ammonia + 3 NADP+ + 2 H2O <=> Nitrite + 3 NADPH + 3 H+ (R00789, EC 1.7.1.4). Catalysed by nitrite reductase [NAD(P)H] small subunit: M673_00550; nitrite reductase [NAD(P)H] large subunit: M673_00545.

Further reactions:
  Ammonia => L-Glutamine. ATP + L-Glutamate + Ammonia <=> ADP + Orthophosphate + L-Glutamine (R00253, EC 6.3.1.2). Catalysed by glutamine synthetase: M673_06310, glnA (M673_11445).
  L-Glutamate <=> Ammonia. L-Glutamate + NAD+ + H2O <=> 2-Oxoglutarate + Ammonia + NADH + H+ (R00243, EC 1.4.1.2). Catalysed by glutamate dehydrogenase: M673_02395.
  L-Glutamate <=> Ammonia. L-Glutamate + NADP+ + H2O <=> 2-Oxoglutarate + Ammonia + NADPH + H+ (R00248, EC 1.4.1.13). Catalysed by glutamate synthase (NADPH) large chain: M673_07725; glutamate synthase (NADPH) small chain: gltD (M673_07735).
  L-Glutamine => L-Glutamate. 2 L-Glutamate + NADP+ <=> L-Glutamine + 2-Oxoglutarate + NADPH + H+ (R00114, EC 1.4.1.13). Catalysed by glutamate synthase (NADPH) large chain: M673_07725; glutamate synthase (NADPH) small chain: gltD.
  CO2 => HCO3-. HCO3- + H+ <=> CO2 + H2O (R10092, EC 4.2.1.1). Catalysed by carbonic anhydrase: M673_02430; carbonic anhydrase: M673_01910.
  HCO3- + Cyanate => Carbamate. Cyanate + H+ + HCO3- <=> CO2 + Carbamate (R03546, EC 4.2.1.104). Catalysed by cyanate lyase: M673_00555.
  2-Nitropropane => Nitrite. Ethylnitronate + Oxygen + Reduced FMN <=> Acetaldehyde + Nitrite + FMN + H2O (R00025, EC 1.13.12.16). Catalysed by nitronate monooxygenase: M673_09010.

Other genes on the map:
  M673_00530: hypothetical protein [K15576]
  M673_00535: hypothetical protein [K15577]
  M673_00540: nitrate ABC transporter ATP-binding protein [K15578; EC 7.3.2.4]

Modules complete in this genome:
  Assimilatory nitrate reduction, nitrate => ammonia (M00531)
